Serine Biosynthesis and Metabolism (PW331824)

Organism: Neisseria meningitidis 053442
Category: Metabolic
Propagated by homology from PW000809

Description:
Serine biosynthesis is a major metabolic pathway in E. coli. Its end product, serine, is not only used in protein synthesis, but also as a precursor for the biosynthesis of glycine, cysteine, tryptophan, and phospholipids. In addition, it directly or indirectly serves as a source of one-carbon units for the biosynthesis of various compounds. The biosynthesis of serine starts with 3-phosphoglyceric acid being metabolized by a NAD driven D-3-phosphoglycerate dehydrogenase / α-ketoglutarate reductase resulting in the release of a NADH, a hydrogen ion and a phosphohydroxypyruvic acid. The latter compound then interacts with an L-glutamic acid through a 3-phosphoserine aminotransferase / phosphohydroxythreonine aminotransferase resulting in oxoglutaric acid and DL-D-phosphoserine. The DL-D-phosphoserine can also be imported into the cytoplasm through a phosphonate ABC transporter. The DL-D-phosphoserine is dephosphorylated by interacting with a water molecule through a phosphoserine phosphatase resulting in the release of a phosphate and an L-serine L-serine is then metabolized by being dehydrated through either a L-serine dehydratase 2 or a L-serine dehydratase 1 resulting in the release of a water molecule, a hydrogen ion and a 2-aminoacrylic acid. The latter compound is an isomer of a 2-iminopropanoate which reacts spontaneously with a water molecule and a hydrogen ion resulting in the release of Ammonium and pyruvic acid. Pyruvic acid then interacts with a coenzyme A through a NAD driven pyruvate dehydrogenase complex resulting in the release of a NADH, a carbon dioxide and an acetyl-CoA.